One subsystem of Path2Models BMID000000141380, a genome-scale metabolic model of Granulicella tundricola MP5ACTX9: 24 reactions and 27 genes.
The model assigns no subsystems; reactions are grouped by the KEGG pathway of their KEGG reaction, so a group may be only a fragment of its pathway. Arrows are two-way because the pipeline did not curate directions.

1. selenophosphate:L-seryl-tRNASec selenium transferase, EC 2.9.1.1
   H(+) + phosphate + L-selenocysteinyl-tRNA(Sec) <-> selenophosphate + L-seryl-tRNA(Sec)  (intracellular)
   Genes: AciX9_3810

2. L-serine:tRNASec ligase (AMP-forming), EC 6.1.1.11
   H(+) + ATP + L-serine + tRNA(Sec) <-> diphosphate(3-) + AMP + L-seryl-tRNA(Sec)  (intracellular)
   Genes: AciX9_1194

3. L-glutamate:tRNA(Glu) ligase (AMP-forming), EC 6.1.1.17, 6.1.1.24
   ATP + L-glutamate + tRNA(Glu) <-> diphosphate(3-) + AMP + L-glutamyl-tRNA(Glu)  (intracellular)
   Genes: AciX9_1110

4. Glu-tRNA(Gln):L-glutamine amido-ligase(ADP-forming), EC 6.3.5.7
   H2O + ATP + L-glutamine zwitterion + L-glutamyl-tRNA(Glu) <-> 2 H(+) + ADP + L-glutamate + Gln-tRNA(Gln) + phosphate  (intracellular)
   Genes: AciX9_0288 or AciX9_0289 or AciX9_3305 or AciX9_3600

5. Asp-tRNA(Asn):L-glutamine amido-ligase (ADP-forming), EC 6.3.5.6
   H2O + ATP + L-glutamine zwitterion + L-aspartyl-tRNA(Asn) <-> 2 H(+) + ADP + L-glutamate + Asn-tRNA(Asn) + phosphate  (intracellular)
   Genes: AciX9_0288 or AciX9_0289 or AciX9_3305 or AciX9_3600

6. L-Asparagine:tRNA(Asn) ligase (AMP-forming), EC 6.1.1.22
   H(+) + diphosphate(3-) + AMP + Asn-tRNA(Asn) <-> L-asparagine zwitterion + ATP + tRNA(Asn)  (intracellular)
   Genes: AciX9_0332

7. L-Isoleucine:tRNA(Ile) ligase (AMP-forming), EC 6.1.1.5
   H(+) + diphosphate(3-) + AMP + L-isoleucyl-tRNA(Ile) <-> L-isoleucine zwitterion + ATP + tRNA(Ile)  (intracellular)
   Genes: AciX9_1485

8. L-Histidine:tRNA(His) ligase (AMP-forming), EC 6.1.1.21
   H(+) + diphosphate(3-) + AMP + L-histidyl-tRNA(His) <-> L-histidine zwitterion + ATP + tRNA(His)  (intracellular)
   Genes: AciX9_3414

9. L-Phenylalanine:tRNA(Ala) ligase (AMP-forming), EC 6.1.1.20
   H(+) + diphosphate(3-) + AMP + L-phenylalanyl-tRNA(Phe) <-> ATP + tRNA(Phe) + L-phenylalanine  (intracellular)
   Genes: AciX9_0225 or AciX9_3584

10. L-Arginine:tRNA(Arg) ligase (AMP-forming), EC 6.1.1.19
   2 H(+) + diphosphate(3-) + AMP + Arg-tRNA(Arg) <-> ATP + L-argininium(1+) + tRNA(Arg)  (intracellular)
   Genes: AciX9_2047

11. L-Cysteine:tRNA(Cys) ligase (AMP-forming), EC 6.1.1.16
   H(+) + ATP + L-cysteine zwitterion + tRNA(Cys) <-> diphosphate(3-) + AMP + L-cysteinyl-tRNA(Cys)  (intracellular)
   Genes: AciX9_3450

12. glycine:tRNA(Gly) ligase (AMP-forming), EC 6.1.1.14
   H(+) + diphosphate(3-) + AMP + glycyl-tRNA(Gly) <-> glycine + ATP + tRNA(Gly)  (intracellular)
   Genes: AciX9_2620 or AciX9_2622

13. L-Aspartate:tRNA(Asp) ligase (AMP-forming), EC 6.1.1.12, 6.1.1.23
   ATP + L-aspartate(1-) + tRNA(Asp) <-> diphosphate(3-) + AMP + L-aspartyl-tRNA(Asn)  (intracellular)
   Genes: AciX9_0641

14. L-Serine:tRNA(Ser) ligase (AMP-forming), EC 6.1.1.11
   H(+) + diphosphate(3-) + AMP + L-seryl-tRNA(Ser) <-> ATP + L-serine + tRNA(Ser)  (intracellular)
   Genes: AciX9_1194

15. L-Methionine:tRNAMet ligase (AMP-forming), EC 6.1.1.10
   H(+) + diphosphate(3-) + AMP + Met-tRNA(Met) <-> ATP + L-methionine zwitterion + tRNA(Met)  (intracellular)
   Genes: AciX9_1167

16. L-Valine:tRNAVal ligase (AMP-forming), EC 6.1.1.9
   H(+) + diphosphate(3-) + AMP + L-valyl-tRNA(Val) <-> L-valine zwitterion + ATP + tRNA(Val)  (intracellular)
   Genes: AciX9_3365

17. L-Alanine:tRNA(Ala) ligase (AMP-forming), EC 6.1.1.7
   H(+) + diphosphate(3-) + AMP + Ala-tRNA(Ala) <-> ATP + L-alanine zwitterion + tRNA(Ala)  (intracellular)
   Genes: AciX9_0531

18. L-Lysine:tRNALys ligase (AMP-forming), EC 6.1.1.6
   H(+) + ATP + L-lysinium(1+) + MNXM95609 <-> diphosphate(3-) + AMP + L-lysyl-tRNA(Lys)  (intracellular)
   Genes: AciX9_2417

19. L-Leucine:tRNA(Leu) ligase (AMP-forming), EC 6.1.1.4
   H(+) + diphosphate(3-) + AMP + Leu-tRNA(Leu) <-> L-leucine zwitterion + ATP + tRNA(Leu)  (intracellular)
   Genes: AciX9_2117

20. L-Threonine:tRNA(Thr) ligase (AMP-forming), EC 6.1.1.3
   H(+) + diphosphate(3-) + AMP + L-threonyl-tRNA(Thr) <-> L-threonine zwitterion + ATP + tRNA(Thr)  (intracellular)
   Genes: AciX9_3782

21. L-Tryptophan -tRNA(Trp) ligase (AMP-forming), EC 6.1.1.2
   H(+) + diphosphate(3-) + AMP + L-tryptophyl-tRNA(Trp) <-> ATP + tRNA(Trp) + L-tryptophan zwitterion  (intracellular)
   Genes: AciX9_0555

22. L-Tyrosine:tRNA(Tyr) ligase (AMP-forming), EC 6.1.1.1
   H(+) + diphosphate(3-) + AMP + L-tyrosyl-tRNA(Tyr) <-> ATP + L-tyrosine zwitterion + tRNA(Tyr)  (intracellular)
   Genes: AciX9_3477

23. L-proline:tRNA(Pro) ligase (AMP-forming), EC 6.1.1.15
   H(+) + diphosphate(3-) + AMP + L-prolyl-tRNA(Pro) <-> L-proline + ATP + tRNA(Pro)  (intracellular)
   Genes: AciX9_1131

24. 10-Formyltetrahydrofolate:L-methionyl-tRNA N-formyltransferase, EC 2.1.2.9
   (6S)-5,6,7,8-tetrahydrofolate + N-formylmethionyl-tRNA(fMet) <-> 10-formyltetrahydrofolate(2-) + Met-tRNA(Met)  (intracellular)
   Genes: AciX9_1135

Genes: AciX9_3810, AciX9_1135, AciX9_1110, AciX9_1485, AciX9_0332, AciX9_3414, AciX9_0225, AciX9_3584, AciX9_2047, AciX9_3450, AciX9_2620, AciX9_2622, AciX9_0641, AciX9_1194, AciX9_1167, AciX9_3365, AciX9_0531, AciX9_2417, AciX9_2117, AciX9_3782, AciX9_0555, AciX9_3477, AciX9_1131, AciX9_0288, AciX9_0289, AciX9_3305, AciX9_3600

Subsystem: Aminoacyl-tRNA biosynthesis